Cardiolipin Biosynthesis CL(8:0/i-13:0/16:0/20:0) (SMP0432484)

Organism: Mus musculus
Category: Metabolite Pathway / Metabolic

Description:
Cardiolipin (CL) is an important component of the inner mitochondrial membrane where it constitutes about 20% of the total lipid composition. It is essential for the optimal function of numerous enzymes that are involved in mitochondrial energy metabolism (Wikipedia). Cardiolipin biosynthesis occurs mainly in the mitochondria, but there also exists an alternative synthesis route for CDP-diacylglycerol that takes place in the endoplasmic reticulum. This second route may supplement this pathway. All membrane-localized enzymes are coloured dark green in the image. First, dihydroxyacetone phosphate (or glycerone phosphate) from glycolysis is used by the cytosolic enzyme glycerol-3-phosphate dehydrogenase [NAD(+)] to synthesize sn-glycerol 3-phosphate. Second, the mitochondrial outer membrane enzyme glycerol-3-phosphate acyltransferase esterifies an acyl-group to the sn-1 position of sn-glycerol 3-phosphate to form 1-acyl-sn-glycerol 3-phosphate (lysophosphatidic acid or LPA). Third, the enzyme 1-acyl-sn-glycerol-3-phosphate acyltransferase converts LPA into phosphatidic acid (PA or 1,2-diacyl-sn-glycerol 3-phosphate) by esterifying an acyl-group to the sn-2 position of the glycerol backbone. PA is then transferred to the inner mitochondrial membrane to continue cardiolipin synthesis. Fourth, magnesium-dependent phosphatidate cytidylyltransferase catalyzes the conversion of PA into CDP-diacylglycerol. Fifth, CDP-diacylglycerol--glycerol-3-phosphate 3-phosphatidyltransferase synthesizes phosphatidylglycerophosphate (PGP). Sixth, phosphatidylglycerophosphatase and protein-tyrosine phosphatase dephosphorylates PGP to form phosphatidylglycerol (PG). Last, cardiolipin synthase catalyzes the synthesis of cardiolipin by transferring a phosphatidyl group from a second CDP-diacylglycerol to PG. It requires a divalent metal cation cofactor.

Proteins:
Glycerol-3-phosphate dehydrogenase [NAD(+)], cytoplasmic (Gpd1, P13707); Glycerol-3-phosphate dehydrogenase [NAD(+)], cytoplasmic (Gpd1, Q5DTS5); 1-Acyl-sn-glycerol-3-phosphate acyltransferase epsilon (Agpat5, Q9D1E8); 1-acyl-sn-glycerol-3-phosphate acyltransferase epsilon (Agpat5, Q8CGN6); Phosphatidate cytidylyltransferase 2 (Cds2, Q99L43); Phosphatidate cytidylyltransferase 2 (Cds2, Q6NSU1); CDP-diacylglycerol--glycerol-3-phosphate 3-phosphatidyltransferase, mitochondrial (Pgs1, Q8BHF7); CDP-diacylglycerol--glycerol-3-phosphate 3-phosphatidyltransferase, mitochondrial (Pgs1, Q8R4R7); Phosphatidylglycerophosphatase and protein-tyrosine phosphatase 1 (Ptpmt1, Q66GT5); Phosphatidylglycerophosphatase and protein-tyrosine phosphatase 1 (Ptpmt1, Q9D622); Glycerol-3-phosphate acyltransferase; Cardiolipin synthase

Genes in the diagram:
Gpam, Crls1

Metabolites:
CDP-DG(16:0/20:0); Coenzyme A; Cytidine monophosphate; Cytidine triphosphate; Dihydroxyacetone phosphate; Glycerol 3-phosphate; Hydrogen Ion; Isotridecanoyl-CoA; LysoPA(8:0/0:0); NAD; NADH; Octanoyl-CoA; PA(8:0/i-13:0); PG(16:0/16:0); Phosphate; Pyrophosphate; Water

Reactions among these elements:
1. Dihydroxyacetone phosphate + NADH => Glycerol 3-phosphate + NAD; catalysed by Glycerol-3-phosphate dehydrogenase [NAD(+)], cytoplasmic (Gpd1)
2. Octanoyl-CoA + Glycerol 3-phosphate => Coenzyme A + LysoPA(8:0/0:0); catalysed by Glycerol-3-phosphate acyltransferase (Gpam)
3. LysoPA(8:0/0:0) + Isotridecanoyl-CoA => Coenzyme A + PA(8:0/i-13:0); catalysed by 1-Acyl-sn-glycerol-3-phosphate acyltransferase epsilon

References:
PMID 3027100, PMID 3755721, PMID 3015943, PMID 1721057, PMID 16682971, PMID 16141072